Methane metabolism - Helicobacter pylori 83
KEGG pathway hpx00680
Organism: Helicobacter pylori 83 (Prokaryotes > Bacteria > Campylobacterota > Helicobacter)
Genes are placed on KEGG's reference pathway by orthology. The organism may not use every step.
Class: Metabolism > Energy metabolism

[Serine biosynthesis, glycerate-3P => serine (module M00020, partly present)]
1. 3-Phospho-D-glycerate => 3-Phosphonooxypyruvate. 3-Phospho-D-glycerate + NAD+ <=> 3-Phosphonooxypyruvate + NADH + H+ (R01513, EC 1.1.1.95). Catalysed by D-3-phosphoglycerate dehydrogenase / 2-oxoglutarate reductase: serA (HMPREF0462_1071).
2. 3-Phosphonooxypyruvate => O-Phospho-L-serine. Reaction R04173. No gene is listed for this step.
3. O-Phospho-L-serine => L-Serine. O-Phospho-L-serine + H2O <=> L-Serine + Orthophosphate (R00582, EC 3.1.3.3). Catalysed by phosphoserine phosphatase: serB (HMPREF0462_0711).

[Formaldehyde assimilation, xylulose monophosphate pathway (module M00344, partly present)]
1. Formaldehyde => Glycerone. Reaction R01440. No gene is listed for this step.
2. Glycerone => Glycerone phosphate. Reaction R01011. No gene is listed for this step.
3. Glycerone phosphate <=> D-Fructose 1,6-bisphosphate. D-Fructose 1,6-bisphosphate <=> Glycerone phosphate + D-Glyceraldehyde 3-phosphate (R01068, EC 4.1.2.13). Catalysed by fructose-bisphosphate aldolase, class II: fba (HMPREF0462_0231).
4. D-Fructose 1,6-bisphosphate => D-Fructose 6-phosphate. D-Fructose 1,6-bisphosphate + H2O <=> D-Fructose 6-phosphate + Orthophosphate (R00762, EC 3.1.3.11). Catalysed by fructose-1,6-bisphosphatase I: fbp (HMPREF0462_1551).

[Further reactions]
  Glycine => L-Serine. 5,10-Methylenetetrahydrofolate + Glycine + H2O <=> Tetrahydrofolate + L-Serine (R00945, EC 2.1.2.1). Catalysed by glycine hydroxymethyltransferase: glyA (HMPREF0462_0238).
  2-Phospho-D-glycerate <=> Phosphoenolpyruvate. 2-Phospho-D-glycerate <=> Phosphoenolpyruvate + H2O (R00658, EC 4.2.1.11). Catalysed by enolase 1/2/3: eno (HMPREF0462_0208).
  Acetate <=> Acetyl-CoA. ATP + Acetate + CoA <=> AMP + Diphosphate + Acetyl-CoA (R00235, EC 6.2.1.1). Catalysed by acetyl-CoA synthetase: acsA (HMPREF0462_0461).
  L-Serine => 5,10-Methylenetetrahydromethanopterin. L-Serine + 5,6,7,8-Tetrahydromethanopterin <=> 5,10-Methylenetetrahydromethanopterin + Glycine + H2O (R09099, EC 2.1.2.1). Catalysed by glycine hydroxymethyltransferase: glyA.
  2-Phospho-D-glycerate <=> 3-Phospho-D-glycerate (R01518, EC 5.4.2.12). Catalysed by 2,3-bisphosphoglycerate-independent phosphoglycerate mutase: gpmI (HMPREF0462_1029).
  Acetyl-CoA => Pyruvate. 2 Reduced ferredoxin + Acetyl-CoA + CO2 + 2 H+ <=> 2 Oxidized ferredoxin + Pyruvate + CoA (R01196, EC 1.2.7.1). Catalysed by pyruvate ferredoxin oxidoreductase alpha subunit: porA (HMPREF0462_1123); pyruvate ferredoxin oxidoreductase beta subunit: HMPREF0462_1124; pyruvate ferredoxin oxidoreductase delta subunit: porD (HMPREF0462_1122); pyruvate ferredoxin oxidoreductase gamma subunit: HMPREF0462_1121.
  Pyruvate => Phosphoenolpyruvate. ATP + Pyruvate + H2O <=> AMP + Phosphoenolpyruvate + Orthophosphate (R00199, EC 2.7.9.2). Catalysed by pyruvate, water dikinase: ppsA (HMPREF0462_0174).
  Trimethylamine N-oxide => Trimethylamine. Trimethylamine + 2 Ferricytochrome c + H2O <=> Trimethylamine N-oxide + 2 Ferrocytochrome c + 2 H+ (R02560, EC 1.7.2.3). Catalysed by trimethylamine-N-oxide reductase (cytochrome c): HMPREF0462_1058.
